One subsystem of . (ModelSEED/MicrobiomeNotebooks), a genome-scale metabolic model of [Clostridium] scindens ATCC 35704: 22 reactions and 13 genes.
The model file names no subsystems; reactions are grouped by the subsystem or pathway that their identifiers have in BiGG, VMH, KEGG or MetaCyc, so a group may be only a fragment of its pathway.

reaction | equation | compartment | EC | gene rule | PMID
ATP:shikimate 3-phosphotransferase | ATP + Shikimate -> ADP + H+ + 3-phosphoshikimate | cytosol | 2.7.1.71 | AHPNMI_11700 or AHPNMI_17005 | -
Phosphoenolpyruvate:3-phosphoshikimate 5-O-(1-carboxyvinyl)-transferase | Phosphoenolpyruvate + 3-phosphoshikimate <-> Phosphate + 5-O--1-Carboxyvinyl-3-phosphoshikimate | cytosol | 2.5.1.19 | AHPNMI_12870 | -
5-O-(1-Carboxyvinyl)-3-phosphoshikimate phosphate-lyase (chorismate-forming) | 5-O--1-Carboxyvinyl-3-phosphoshikimate -> Phosphate + Chorismate | cytosol | 4.2.3.5 | AHPNMI_08040 | -
Chorismate pyruvatemutase | Chorismate -> Prephenate | cytosol | 5.4.99.5 | AHPNMI_08325 or AHPNMI_08325 or AHPNMI_11700 | -
Prephenate:NAD+ oxidoreductase(decarboxylating) | NAD + Prephenate -> NADH + CO2 + p-hydroxyphenylpyruvate | cytosol | 1.3.1.12 | AHPNMI_12865 or AHPNMI_12870 | -
Prephenate:NADP+ oxidoreductase(decarboxylating) | NADP + Prephenate -> NADPH + CO2 + p-hydroxyphenylpyruvate | cytosol | 1.3.1.13 | AHPNMI_12865 | -
prephenate hydro-lyase (decarboxylating; phenylpyruvate-forming) | H+ + Prephenate -> H2O + CO2 + Phenylpyruvate | cytosol | 4.2.1.51, 4.2.1.91 | AHPNMI_08325 or AHPNMI_08325 or AHPNMI_11700 | -
L-arogenate:2-oxoglutarate aminotransferase | Oxaloacetate + Pretyrosine <-> L-Aspartate + Prephenate | cytosol | 2.6.1.57, 2.6.1.78 | AHPNMI_05725 | -
chorismate pyruvate-lyase (amino-accepting; anthranilate-forming) | NH3 + Chorismate -> Anthranilate + H2O + Pyruvate + H+ | cytosol | 4.1.3.27 | - | -
N-(5-Phospho-D-ribosyl)anthranilate:pyrophosphate phosphoribosyl-transferase | Anthranilate + PRPP -> PPi + H+ + N-5-phosphoribosyl-anthranilate | cytosol | 2.4.2.18 | - | -
N-(5-Phospho-beta-D-ribosyl)anthranilate ketol-isomerase | N-5-phosphoribosyl-anthranilate -> 1-(2-carboxyphenylamino)-1-deoxyribulose 5-phosphate | cytosol | 5.3.1.24 | - | -
1-(2-Carboxyphenylamino)-1-deoxy-D-ribulose-5-phosphate carboxy-lyase(cyclizing) | H+ + 1-(2-carboxyphenylamino)-1-deoxyribulose 5-phosphate -> H2O + CO2 + Indoleglycerol phosphate | cytosol | 4.1.1.48 | - | -
(1S,2R)-1-C-(indol-3-yl)glycerol 3-phosphate D-glyceraldehyde-3-phosphate-lyase | Indoleglycerol phosphate <-> Glyceraldehyde3-phosphate + indol | cytosol | 4.1.2.8, 4.2.1.20 | AHPNMI_10365 | -
L-serine hydro-lyase (adding indole; L-tryptophan-forming) | L-Serine + indol -> H2O + L-Tryptophan | cytosol | 4.2.1.122, 4.2.1.20 | AHPNMI_10365 | -
Shikimate:NADP+ 3-oxidoreductase | NADP + Shikimate <-> NADPH + H+ + 3-Dehydroshikimate | cytosol | 1.1.1.25, 1.1.1.282 | AHPNMI_08250 or AHPNMI_08250 | -
shikimate:NAD+ 3-oxidoreductase | NAD + Shikimate <-> NADH + H+ + 3-Dehydroshikimate | cytosol | 1.1.1.-, 1.1.1.282 | AHPNMI_08250 | -
L-quinate:NAD+ 3-oxidoreductase | NAD + Quinate <-> NADH + H+ + 5-Dehydroquinate | cytosol | 1.1.1.24, 1.1.1.282 | AHPNMI_08250 | -
3-Dehydroquinate hydro-lyase | 5-Dehydroquinate -> H2O + 3-Dehydroshikimate | cytosol | 4.2.1.10 | AHPNMI_08265 | -
L-quinate:NADP+ 3-oxidoreductase | NADP + Quinate <-> NADPH + H+ + 5-Dehydroquinate | cytosol | 1.1.1.282 | AHPNMI_08250 | -
Phosphoenolpyruvate:D-erythrose-4-phosphate C-(1-carboxyvinyl)transferase (phosphate hydrolysing, 2-carboxy-2-oxoethyl-forming) | H2O + Phosphoenolpyruvate + D-Erythrose4-phosphate -> Phosphate + DAHP | cytosol | 2.5.1.54, 4.1.2.15 | AHPNMI_17140 | -
2-Dehydro-3-deoxy-D-arabino-heptonate 7-phosphate phosphate-lyase (cyclyzing) | DAHP -> Phosphate + 5-Dehydroquinate | cytosol | 4.2.3.4 | AHPNMI_17145 | -
2-amino-3,7-dideoxy-D-threo-hept-6-ulosonate synthase | L-Aspartate4-semialdehyde + 6-deoxy-5-ketofructose 1-phosphate <-> Hydroxypyruvaldehyde phosphate + 2-Amino-3,7-dideoxy-D-threo-hept-6-ulosonic acid | cytosol | 2.2.1.-, 2.2.1.10, 4.1.2.- | AHPNMI_05415 | -

Subsystem: Phenylalanine, tyrosine and tryptophan biosynthesis